Degradation of flavonoids - Rickettsia canadensis McKiel
KEGG pathway rcm00946
Organism: Rickettsia canadensis McKiel (Prokaryotes > Bacteria > Alphaproteobacteria > Rickettsia)
Genes are placed on KEGG's reference pathway by orthology. The organism may not use every step.
Class: Metabolism > Biosynthesis of other secondary metabolites

## Reactions
  Daidzin => Daidzein. Daidzin + H2O <=> Daidzein + beta-D-Glucose (R13051, EC 3.2.1.21). Catalysed by beta-glucosidase: clpX (A1E_04685).
  Genistin => Genistein. Genistin + H2O <=> Genistein + beta-D-Glucose (R13052, EC 3.2.1.21). Catalysed by beta-glucosidase: clpX.
  Isoquercitrin => Quercetin. Isoquercitrin + H2O <=> Quercetin + beta-D-Glucose (R13065, EC 3.2.1.21). Catalysed by beta-glucosidase: clpX.
  Naringenin 7-O-beta-D-glucoside => Naringenin. Naringenin 7-O-beta-D-glucoside + H2O <=> Naringenin + beta-D-Glucose (R13081, EC 3.2.1.21). Catalysed by beta-glucosidase: clpX.
